# Limonene and pinene degradation - Mycobacterium leprae Br4923
KEGG pathway mlb00903
Organism: Mycobacterium leprae Br4923 (Prokaryotes > Bacteria > Actinomycetota > Mycobacterium)
Genes are placed on KEGG's reference pathway by orthology. The organism may not use every step.
Only part of this genome's gene assignments is listed here.
Class: Metabolism > Metabolism of terpenoids and polyketides

Reactions:
- Perillyl aldehyde => Perillic acid. Perillyl aldehyde + H2O + NAD+ <=> Perillic acid + NADH + H+ (R06366, EC 1.2.1.3). Catalysed by aldehyde dehydrogenase (NAD+): MLBr02639.
- Limonene-1,2-epoxide => Limonene-1,2-diol. Limonene-1,2-epoxide + H2O <=> Limonene-1,2-diol (R05784, EC 3.3.2.8). Catalysed by limonene-1,2-epoxide hydrolase: MLBr00984.
- (4S)-Limonene-1,2-epoxide => (1R,2R,4S)-Limonene-1,2-diol. (4S)-Limonene-1,2-epoxide + H2O <=> (1R,2R,4S)-Limonene-1,2-diol (R09387, EC 3.3.2.8). Catalysed by limonene-1,2-epoxide hydrolase: MLBr00984.
